Histidine metabolism in Ruminiclostridium thermocellum DSM 2360
Subsystem of AGORA2 Ruminiclostridium thermocellum DSM 2360, a genome-scale metabolic model of Ruminiclostridium thermocellum DSM 2360, version 2.01. It holds 12 reactions and 13 genes.

1. ATP phosphoribosyltransferase (ATPPRT), EC 2.4.2.17
   ATP + 5-Phospho-alpha-D-ribose 1-diphosphate → Diphosphate + 1-(5-Phosphoribosyl)-ATP  (cytosol)
   Genes: LQRI_RS02130 or (LQRI_RS02125 and unknown gene)

2. phosphoribosyl-ATP pyrophosphatase (PRATPP), EC 3.6.1.31
   Water + 1-(5-Phosphoribosyl)-ATP → proton + Diphosphate + 1-(5-Phosphoribosyl)-AMP  (cytosol)
   Genes: LQRI_RS02170 and LQRI_RS02170

3. phosphoribosyl-AMP cyclohydrolase (PRAMPC), EC 3.5.4.19
   Water + 1-(5-Phosphoribosyl)-AMP → 1-(5-Phosphoribosyl)-5-[(5-phosphoribosylamino)methylideneamino]imidazole-4-carboxamide  (cytosol)
   Genes: LQRI_RS02170 and LQRI_RS02170

4. 1-(5-phosphoribosyl)-5-[(5-phosphoribosylamino)methylideneamino)imidazole-4-carboxamide isomerase (PRMICI), EC 5.3.1.16
   1-(5-Phosphoribosyl)-5-[(5-phosphoribosylamino)methylideneamino]imidazole-4-carboxamide ⇌ 5-[(5-phospho-1-deoxyribulos-1-ylamino)methylideneamino]-1-(5-phosphoribosyl)imidazole-4-carboxamide  (cytosol)
   Genes: LQRI_RS02160

5. Imidazole-glycerol-3-phosphate synthase (IG3PS), EC 2.4.2.-
   L-glutamine + 5-[(5-phospho-1-deoxyribulos-1-ylamino)methylideneamino]-1-(5-phosphoribosyl)imidazole-4-carboxamide → 5-Amino-1-(5-Phospho-D-ribosyl)imidazole-4-carboxamide + D-erythro-1-(Imidazol-4-yl)glycerol 3-phosphate + L-glutamate + proton  (cytosol)
   Genes: LQRI_RS02165 and LQRI_RS02155

6. imidazoleglycerol-phosphate dehydratase (IGPDH), EC 4.2.1.19
   D-erythro-1-(Imidazol-4-yl)glycerol 3-phosphate → Water + 3-(Imidazol-4-yl)-2-oxopropyl phosphate  (cytosol)
   Genes: LQRI_RS02145

7. Histidinol-phosphate aminotransferase (EC 2.6.1.9) (HSTPTr)
   2-Oxoglutarate + L-Histidinol phosphate ⇌ L-glutamate + 3-(Imidazol-4-yl)-2-oxopropyl phosphate  (cytosol)
   Genes: (LQRI_RS02140 or LQRI_RS08195) and unknown gene

8. histidinol-phosphatase (HISTP), EC 3.1.3.15
   Water + L-Histidinol phosphate → L-Histidinol + hydrogenphosphate  (cytosol)
   Genes: LQRI_RS07605

9. L-histidinol:NAD+ oxidoreductase (HISTDOX)
   L-Histidinol + Nicotinamide adenine dinucleotide ⇌ proton + L-Histidinal + Nicotinamide adenine dinucleotide - reduced  (cytosol)
   Genes: LQRI_RS02135

10. L-histidinal:NAD+ oxidoreductase (HISTLOX)
   Water + L-Histidinal + Nicotinamide adenine dinucleotide → 2 proton + L-histidine + Nicotinamide adenine dinucleotide - reduced  (cytosol)
   Genes: LQRI_RS02135

11. Imidazole Acetaldeyde Dehydrogenase (IMACTD), EC 1.2.1.3
   Water + imidazole-4-acetaldehyde + Nicotinamide adenine dinucleotide → 2 proton + imidazol-4-ylacetate + Nicotinamide adenine dinucleotide - reduced  (cytosol)
   Genes: LQRI_RS14920

12. iad[c] amidohydrolase (INHINDH), EC 3.5.1.4
   Water + Indole-3-acetamide → indole-3-acetate + Ammonium  (cytosol)
   Genes: LQRI_RS15270

Genes: LQRI_RS02130, LQRI_RS02125, LQRI_RS02135, LQRI_RS07605, LQRI_RS02140, LQRI_RS08195, LQRI_RS02165, LQRI_RS02155, LQRI_RS02145, LQRI_RS14920, LQRI_RS15270, LQRI_RS02170, LQRI_RS02160